143387.63 (emmamglass/Bacterial_Pathogens_GENRE_Database): Glycolysis / Gluconeogenesis
Organism: Fusobacterium necrophorum subsp. funduliforme
23 reactions and 31 genes.
The model file names no subsystems; reactions are grouped by the subsystem or pathway that their identifiers have in BiGG, VMH, KEGG or MetaCyc, so a group may be only a fragment of its pathway.
The model names genes by KEGG entries, such as bip:Bint_1051. These are probably homologs, not this organism's own genes.

- ALPHA-D-GLUCOSE + ATP <=> 6-O-phosphonato-alpha-D-glucopyranose + ADP + H+ in the cytosol. ATP:alpha-D-glucose 6-phosphotransferase (EC 2.7.1.1, 2.7.1.2), encoded by bip:Bint_1051 or myl:C3E77_01360 or fmo:C4N19_01680 or fnf:BSQ88_01415 or upv:EJN92_03410 or phs:C2L64_03465.
- Protein N-pros-phosphohistidine + ALPHA-D-GLUCOSE <=> Protein histidine + 6-O-phosphonato-alpha-D-glucopyranose in the cytosol. Protein-N(pai)-phosphohistidine:sugar N(pai)-phosphotransferase (EC 2.7.1.69), encoded by fnf:BSQ88_09440 or fnf:BSQ88_05390 or fnf:BSQ88_05180.
- Salicin + Protein N-pros-phosphohistidine <=> Salicin-6P + Protein histidine in the cytosol. Protein-N(pai)-phosphohistidine:sugar N(pai)-phosphotransferase (EC 2.7.1.69), encoded by fnf:BSQ88_05180.
- Ursin + Protein N-pros-phosphohistidine <=> Arbutin-6P + Protein histidine in the cytosol. Protein-N(pai)-phosphohistidine:sugar N(pai)-phosphotransferase (EC 2.7.1.69), encoded by fnf:BSQ88_05180.
- 6-O-phosphonato-alpha-D-glucopyranose <=> 6-O-phosphonato-beta-D-fructofuranose in the cytosol. RXN-6182 (EC 5.3.1.9), encoded by fnf:BSQ88_10230.
- 1,6-di-O-phosphonato-beta-D-fructofuranose + H2O <=> Phosphate + 6-O-phosphonato-beta-D-fructofuranose in the cytosol. D-fructose 1,6-diphosphatase (EC 3.1.3.11), encoded by fnf:BSQ88_06810 or fnf:BSQ88_06605.
- ATP + 6-O-phosphonato-beta-D-fructofuranose <=> ADP + H+ + 1,6-di-O-phosphonato-beta-D-fructofuranose in the cytosol. 6-phosphofructokinase (EC 2.7.1.11), encoded by fnf:BSQ88_09360.
- 1,6-di-O-phosphonato-beta-D-fructofuranose <=> Glycerone-phosphate + Glyceraldehyde3-phosphate in the cytosol. 1,6-Diphosphofructose aldolase (EC 4.1.2.13), encoded by fnf:BSQ88_07650.
- Glyceraldehyde3-phosphate <=> Glycerone-phosphate in the cytosol. Triosephosphate Isomerase (EC 5.3.1.1), encoded by fnf:BSQ88_01485.
- NAD + Phosphate + Glyceraldehyde3-phosphate <=> NADH + H+ + 1,3-Bisphospho-D-glycerate in the cytosol. 3-phosphoglyceraldehyde dehydrogenase (EC 1.2.1.12, 1.2.1.59), encoded by fnf:BSQ88_08230.
- ATP + 3-Phosphoglycerate <=> 1,3-Bisphospho-D-glycerate + ADP in the cytosol. 3-PGK (EC 2.7.2.3), encoded by fnf:BSQ88_08225 or dsd:GD606_04755.
- 3-Phosphoglycerate <=> 2-Phospho-D-glycerate in the cytosol. 2-Phospho-D-glycerate 2,3-phosphomutase (EC 5.4.2.1, 5.4.2.11, 5.4.2.12), encoded by ooe:OEOE_0088 or fnf:BSQ88_01490 or fnf:BSQ88_00475.
- 2-Phospho-D-glycerate <=> H2O + Phosphoenolpyruvate in the cytosol. 14-3-2-protein (EC 4.2.1.11), encoded by fnf:BSQ88_06495.
- ADP + Phosphoenolpyruvate + H+ <=> ATP + Pyruvate in the cytosol. ATP:pyruvate 2-O-phosphotransferase (EC 2.7.1.40), encoded by fnf:BSQ88_06500.
- NAD + L-Lactate <=> NADH + Pyruvate + H+ in the cytosol. (S)-Lactate:NAD+ oxidoreductase (EC 1.1.1.27), encoded by fnf:BSQ88_00815.
- Pyruvate + TPP + H+ => CO2 + 2-Hydroxyethyl-ThPP in the cytosol. pyruvate dehydrogenase E1 component alpha subunit (EC 1.2.4.1, 2.2.1.6, 4.1.1.1), encoded by rub:GBA63_11955.
- CoA + Pyruvate + 2 Oxidizedferredoxin <=> CO2 + Acetyl-CoA + H+ + 2 Reducedferredoxin in the cytosol. pyruvate synthase (EC 1.2.7.-, 1.2.7.1), encoded by fnf:BSQ88_01015 or fnf:BSQ88_08030.
- Glucose-1-phosphate <=> D-glucose-6-phosphate in the cytosol. Phosphoglucomutase (EC 5.4.2.2, 5.4.2.5), encoded by salx:SALLE_v1c03860 or fnf:BSQ88_05965.
- D-glucose-6-phosphate <=> beta-D-Glucose 6-phosphate in the cytosol. Glucose-6-Phosphate Isomerase (EC 5.1.3.15, 5.3.1.9), encoded by fnf:BSQ88_10230.
- beta-D-Glucose + ATP <=> beta-D-Glucose 6-phosphate + ADP + H+ in the cytosol. Glucokinase (EC 2.7.1.1, 2.7.1.2), encoded by bip:Bint_1051 or myl:C3E77_01360 or fmo:C4N19_01680 or fnf:BSQ88_01415 or upv:EJN92_03410 or phs:C2L64_03465.
- beta-D-Glucose 6-phosphate <=> D-fructose-6-phosphate in the cytosol. Glucose-6-Phosphate Isomerase (EC 5.3.1.9), encoded by fnf:BSQ88_10230.
- D-Glucose <=> beta-D-Glucose in the cytosol. Aldose 1-epimerase (EC 5.1.3.3), encoded by fnf:BSQ88_04430.
- Dihydrolipoamide-E + NAD <=> Enzyme N6-(lipoyl)lysine + NADH + H+ in the cytosol. Enzyme N6-(Dihydrolipoyl)Lysine:Nad+ Oxidoreductase; Dihydrolipoyl Dehydrogenase (EC 1.8.1.4), encoded by tpe:Tpen_1824.